Porphyrin and chlorophyll metabolism in Acinetobacter baumannii strain 470.3357
Subsystem of iCN718 strain model 470.3357, a genome-scale metabolic model of Acinetobacter baumannii strain 470.3357. It holds 20 reactions and 13 genes.

1. Glutamyl-tRNA reductase, EC 1.2.1.70
   L-Glutamyl-tRNA(Glu) + H+ + NADPH => L-Glutamate 1-semialdehyde + NADP+ + TRNA (Glu)  (cytosol)
   Genes: ABAYE2976

2. Glutamate-1-semialdehyde aminotransferase, EC 5.4.3.8
   L-Glutamate 1-semialdehyde => 5-Amino-4-oxopentanoate  (cytosol)
   Genes: ABAYE1011

3. Porphobilinogen synthase, EC 4.2.1.24
   2 5-Amino-4-oxopentanoate => 2 H2O + H+ + Porphobilinogen  (cytosol)
   Genes: ABAYE2909

4. Hydroxymethylbilane synthase, EC 2.5.1.61, 4.3.1.8
   H2O + 4 Porphobilinogen => Hydroxymethylbilane + 4 Ammonium  (cytosol)
   Genes: ABAYE3508

5. Uroporphyrinogen-III synthase, EC 4.2.1.75
   Hydroxymethylbilane => H2O + Uroporphyrinogen III  (cytosol)
   Genes: ABAYE3507

6. Uroporphyrinogen methyltransferase, EC 2.1.1.107
   2 S-Adenosyl-L-methionine + Uroporphyrinogen III <=> 2 S-Adenosyl-L-homocysteine + Dihydrosirohydrochlorin + H+  (cytosol)
   Genes: ABAYE0758

7. PC2DHG
   Dihydrosirohydrochlorin + H+ + NADP+ => NADPH + Sirohydrochlorin  (cytosol)
   Genes: ABAYE0758

8. Sirohydrochlorin ferrochelatase, EC 4.99.1.4
   Fe2+ + Sirohydrochlorin => 3 H+ + Siroheme C42H36FeN4O16  (cytosol)
   Genes: ABAYE0758

9. Uroporphyrinogen decarboxylase (uroporphyrinogen III), EC 4.1.1.37
   4 H+ + Uroporphyrinogen III => 4 CO2 + Coproporphyrinogen III  (cytosol)
   Genes: ABAYE1106

10. Oxygen Independent coproporphyrinogen-III oxidase, EC 1.3.98.3, 1.3.99.22
   2 S-Adenosyl-L-methionine + Coproporphyrinogen III => 2 CO2 + 2 5'-Deoxyadenosine + 2 L-Methionine + Protoporphyrinogen IX  (cytosol)
   Genes: ABAYE3379

11. Ferrochelatase, EC 4.99.1.1
   Fe2+ + Protoporphyrin => 2 H+ + Protoheme C34H30FeN4O4  (cytosol)
   Genes: ABAYE3393

12. Heme O synthase, EC 2.5.1.-
   Farnesyl diphosphate + H2O + Protoheme C34H30FeN4O4 <=> Heme O C49H56FeN4O5 + Diphosphate  (cytosol)
   Genes: ABAYE1385

13. Cob(I)alamin adenosyltransferase, EC 2.5.1.17
   ATP C10H12N5O13P3 + Cob(I)alamin + H+ => Adenosylcobalamin + Inorganic triphosphate  (cytosol)
   Genes: ABAYE0605

14. Cobinamide adenyltransferase, EC 2.5.1.17
   ATP C10H12N5O13P3 + Cobinamide + H+ <=> Adenosyl cobinamide + Inorganic triphosphate  (cytosol)
   Genes: ABAYE0605

15. Adenosyl cobinamide kinase, EC 2.7.1.156
   Adenosyl cobinamide + ATP C10H12N5O13P3 => Adenosyl cobinamide phosphate + ADP C10H12N5O10P2 + H+  (cytosol)
   Genes: ABAYE1994

16. Adenosyl cobinamide phosphate guanyltransferase, EC 2.7.7.62
   Adenosyl cobinamide phosphate + GTP C10H12N5O14P3 + H+ => Adenosine-GDP-cobinamide + Diphosphate  (cytosol)
   Genes: ABAYE1994

17. Adenosylcobalamin 5'-phosphate synthase, EC 2.7.8.26
   Adenosine-GDP-cobinamide + N1-(alpha-D-ribosyl)-5,6-dimethylbenzimidazole => Adenosylcobalamin + GMP C10H12N5O8P + H+  (cytosol)
   Genes: ABAYE1990

18. GDOCBIK
   Adenosyl cobinamide + GTP C10H12N5O14P3 => Adenosyl cobinamide phosphate + GDP C10H12N5O11P2 + H+  (cytosol)
   Genes: ABAYE1994

19. Cob(I)yrinic acid a,c-diamide adenosyltransferase, EC 2.5.1.17
   ATP C10H12N5O13P3 + Cob(I)yrinate a,c diamide + H+ <=> Adenosyl cobyrinate diamide + Inorganic triphosphate  (cytosol)
   Genes: ABAYE0605

20. Uroporphyrinogen decarboxylase (uroporphyrinogen I), EC 4.1.1.37
   4 H+ + Uroporphyrinogen I <=> 4 CO2 + Coproporphyrinogen I  (cytosol)
   Genes: ABAYE1106